Pathway: Lysine degradation - Thalassolituus oleivorans R6-15
KEGG pathway tor00310
Organism: Thalassolituus oleivorans R6-15 (Prokaryotes > Bacteria > other Gammaproteobacteria > Thalassolituus)
Derived from the reference map by orthology, which does not show that the pathway is active here.
Class: Metabolism > Amino acid metabolism

## Reactions
* 5-Oxopentanoate <=> Glutarate. 5-Oxopentanoate + NAD+ + H2O <=> Glutarate + NADH + H+ (R02401, EC 1.2.1.20). Catalysed by succinate-semialdehyde dehydrogenase / glutarate-semialdehyde dehydrogenase: R615_09915.
* Crotonoyl-CoA => (S)-3-Hydroxybutanoyl-CoA. (S)-3-Hydroxybutanoyl-CoA <=> Crotonoyl-CoA + H2O (R03026, EC 4.2.1.17). Catalysed by 3-hydroxyacyl-CoA dehydrogenase / enoyl-CoA hydratase / 3-hydroxybutyryl-CoA epimerase: R615_13825; 3-hydroxyacyl-CoA dehydrogenase / enoyl-CoA hydratase / 3-hydroxybutyryl-CoA epimerase / enoyl-CoA isomerase: fadB (R615_11675).
* (S)-3-Hydroxybutanoyl-CoA <=> Acetoacetyl-CoA. (S)-3-Hydroxybutanoyl-CoA + NAD+ <=> Acetoacetyl-CoA + NADH + H+ (R01975, EC 1.1.1.35). Catalysed by 3-hydroxyacyl-CoA dehydrogenase / enoyl-CoA hydratase / 3-hydroxybutyryl-CoA epimerase: R615_13825; 3-hydroxyacyl-CoA dehydrogenase / enoyl-CoA hydratase / 3-hydroxybutyryl-CoA epimerase / enoyl-CoA isomerase: fadB.
* Acetoacetyl-CoA => Acetyl-CoA. 2 Acetyl-CoA <=> CoA + Acetoacetyl-CoA (R00238, EC 2.3.1.9). Catalysed by acetyl-CoA C-acetyltransferase: R615_13830, R615_14245, R615_11265, R615_16580.
* [Dihydrolipoyllysine-residue succinyltransferase] S-glutaryldihydrolipoyllysine => Glutaryl-CoA. Glutaryl-CoA + Enzyme N6-(dihydrolipoyl)lysine <=> CoA + [Dihydrolipoyllysine-residue succinyltransferase] S-glutaryldihydrolipoyllysine (R02571, EC 2.3.1.61). Catalysed by 2-oxoglutarate dehydrogenase E2 component (dihydrolipoamide succinyltransferase): R615_09995.
* Enzyme N6-(dihydrolipoyl)lysine => Enzyme N6-(lipoyl)lysine. Enzyme N6-(dihydrolipoyl)lysine + NAD+ <=> Enzyme N6-(lipoyl)lysine + NADH + H+ (R07618, EC 1.8.1.4). Catalysed by dihydrolipoyl dehydrogenase: R615_09990.
* 4-Trimethylammoniobutanal => 4-Trimethylammoniobutanoate. 4-Trimethylammoniobutanal + NAD+ + H2O <=> 4-Trimethylammoniobutanoate + NADH + H+ (R03283, EC 1.2.1.3). Catalysed by aldehyde dehydrogenase (NAD+): R615_10400.
